Terpenoid backbone biosynthesis in Anaerotruncus sp. G3(2012)
Subsystem of 1235835.0 (lanl/friendlyNets), a genome-scale metabolic model of Anaerotruncus sp. G3(2012). It holds 13 reactions and 7 genes.
The model file names no subsystems; reactions are grouped by the subsystem or pathway that their identifiers have in BiGG, VMH, KEGG or MetaCyc, so a group may be only a fragment of its pathway.

reaction | equation | compartment | EC | gene rule | PMID
rxn03958_c0: 1-Deoxy-D-xylulose-5-phosphate isomeroreductase | 2-C-methyl-D-erythritol4-phosphate + NADP ⇌ 1-deoxy-D-xylulose5-phosphate + NADPH + H+ | cytosol | 1.1.1.267 | EOS61646.1 | -
rxn03907_c0: CTP: 2-C-Methyl-D-erythritol 4-phosphate cytidylyltransferase | CTP + 2-C-methyl-D-erythritol4-phosphate → PPi + 4--cytidine5-diphospho-2-C-methyl-D-erythritol | cytosol | 2.7.7.60 | EOS64001.1 | -
rxn03908_c0: ATP:4-(Cytidine 5'-diphospho)-2-C-methyl-D-erythritol 2-phosphotransferase | 4--cytidine5-diphospho-2-C-methyl-D-erythritol + ATP → ADP + H+ + 2-phospho-4--cytidine5-diphospho-2-C-methyl-D-erythritol | cytosol | 2.7.1.148 | EOS61500.1 | -
rxn03910_c0: 2-Phospho-4-(cytidine 5'-diphospho)-2-C-methyl-D-erythritol CMP-lyase (cyclizing) | 2-phospho-4--cytidine5-diphospho-2-C-methyl-D-erythritol ⇌ 2-C-methyl-D-erythritol2-4-cyclodiphosphate + CMP | cytosol | 4.6.1.12 | EOS64002.1 | -
rxn14070_c0: (E)-4-hydroxy-3-methylbut-2-en-1-yl-diphosphate:oxidized ferredoxinoxidoreductase (hydrating) | 2 H+ + 2-C-methyl-D-erythritol2-4-cyclodiphosphate + 2 Reducedferredoxin → H2O + 1-Hydroxy-2-methyl-2-butenyl 4-diphosphate + 2 Oxidizedferredoxin | cytosol | 1.17.7.1 | - | -
rxn08352_c0: 1-hydroxy-2-methyl-2-(E)-butenyl 4-diphosphate reductase (dmpp) | 1-Hydroxy-2-methyl-2-butenyl 4-diphosphate + NADH + H+ → DMAPP + H2O + NAD | cytosol | 1.17.1.2 | EOS61479.1 | -
rxn01213_c0: Dimethylallyl-diphosphate:isopentenyl-diphosphate | Isopentenyldiphosphate + DMAPP → PPi + H+ + Geranyldiphosphate | cytosol | 2.5.1.1 | - | -
rxn01466_c0: Geranyl-diphosphate:isopentenyl-diphosphate geranyltrans-transferase | Geranyldiphosphate + Isopentenyldiphosphate → PPi + H+ + Farnesyldiphosphate | cytosol | 2.5.1.10 | EOS61578.1 | -
rxn16108_c0: (2E,6E)-farnesyl-diphosphate:isopentenyl-diphosphate farnesyltranstransferase (adding 4 isopentenyl units) | 4 Isopentenyldiphosphate + Farnesyldiphosphate → 4 PPi + 4 H+ + all-trans-Heptaprenyl diphosphate | cytosol | 2.5.1.30 | EOS63975.1 | -
rxn04113_c0: isopentenyl-diphosphate:NAD(P)+ oxidoreductase | NADPH + H+ + 1-Hydroxy-2-methyl-2-butenyl 4-diphosphate → H2O + NADP + Isopentenyldiphosphate | cytosol | 1.17.1.2 | EOS61479.1 | -
rxn04308_c0: (2E,6E)-farnesyl-diphosphate:isopentenyl-diphosphate cistransferase (adding 8 isopentenyl units) | 7 Isopentenyldiphosphate + trans,trans,cis-Geranylgeranyl diphosphate → 7 PPi + 7 H+ + Bactoprenyl diphosphate | cytosol | 2.5.1.31 | - | -
rxn06710_c0: S-Adenosyl-L-methionine:protein-C-terminal-S-farnesyl-L-cysteine O-methyltransferase | Protein C-terminal S-farnesyl-L-cysteine methyl ester + S-Adenosyl-homocysteine → Protein C-terminal S-farnesyl-L-cysteine + S-Adenosyl-L-methionine | cytosol | 2.1.1.100 | - | -
rxn16687_c0: prenylcycteine methylesterase | H+ + Methanol + Protein C-terminal S-farnesyl-L-cysteine → H2O + Protein C-terminal S-farnesyl-L-cysteine methyl ester | cytosol | 3.1.1.- | - | -

Genes: EOS61646.1, EOS64002.1, EOS61500.1, EOS61479.1, EOS64001.1, EOS61578.1, EOS63975.1